KBase model GCF_001420915.1: Fructose and mannose metabolism
Organism: Agarivorans gilvus
3 reactions and 4 genes.
The model file names no subsystems; reactions are grouped by the subsystem or pathway that their identifiers have in BiGG, VMH, KEGG or MetaCyc, so a group may be only a fragment of its pathway.

reaction | equation | compartment | EC | gene rule | PMID
rxn01492_c0: ATP:D-fructose-1-phosphate 6-phosphotransferase | ATP + D-fructose-1-phosphate <-> ADP + H+ + D-fructose-1,6-bisphosphate | cytosol | 2.7.1.56 | AR383_RS00995 and AR383_RS01695 | -
rxn02313_c0: rxn02313 | NADPH + H+ + L-Sorbose 1P <-> NADP + Sorbitol 6-phosphate | cytosol | 1.1.1.- | AR383_RS01690 | -
rxn01870_c0: D-Fructose 1-phosphate D-glyceraldehyde-3-phosphate-lyase | D-fructose-1-phosphate <-> Glycerone-phosphate + D-Glyceraldehyde | cytosol | 4.1.2.13 | AR383_RS08435 | -

Genes: AR383_RS00995, AR383_RS01695, AR383_RS01690, AR383_RS08435